A KEGG organism pathway
Organism: Hyphococcus formosus (Prokaryotes > Bacteria > Alphaproteobacteria > Hyphococcus)
The steps and any description are KEGG's general ones. This genome's genes are matched to them by orthology.
Only part of this genome's gene assignments is listed here. (part 3 of 4)

## Reaction sequence 41 (genes listed for only part of it)
Step 2: 5,10-Methylenetetrahydrofolate <=> 5,10-Methenyltetrahydrofolate. 5,10-Methylenetetrahydrofolate + NADP+ <=> 5,10-Methenyltetrahydrofolate + NADPH (R01220, EC 1.5.1.5). Catalysed by methylenetetrahydrofolate dehydrogenase (NADP+) / methenyltetrahydrofolate cyclohydrolase: folD (ABFZ83_00085).
Step 3: 5,10-Methenyltetrahydrofolate <=> 10-Formyltetrahydrofolate. 5,10-Methenyltetrahydrofolate + H2O <=> 10-Formyltetrahydrofolate + H+ (R01655, EC 3.5.4.9). Catalysed by methylenetetrahydrofolate dehydrogenase (NADP+) / methenyltetrahydrofolate cyclohydrolase: folD.
Step 4: 10-Formyltetrahydrofolate <=> Tetrahydrofolate. Reaction R00943.

## Reaction sequence 42 (genes listed for only part of it)
Step 1: Pyruvate <=> (R)-2-Methylmalate. Reaction R07399.
Step 2: (R)-2-Methylmalate <=> 2-Methylmaleate. (R)-2-Methylmalate <=> 2-Methylmaleate + H2O (R03896, EC 4.2.1.35). Catalysed by 3-isopropylmalate/(R)-2-methylmalate dehydratase large subunit: leuC; 3-isopropylmalate/(R)-2-methylmalate dehydratase small subunit: leuD.
Step 3: 2-Methylmaleate <=> D-erythro-3-Methylmalate. 2-Methylmaleate + H2O <=> D-erythro-3-Methylmalate (R03898, EC 4.2.1.35). Catalysed by 3-isopropylmalate/(R)-2-methylmalate dehydratase large subunit: leuC; 3-isopropylmalate/(R)-2-methylmalate dehydratase small subunit: leuD.
Step 4: D-erythro-3-Methylmalate <=> 2-Oxobutanoate. 2-Oxobutanoate + CO2 + NADH + H+ <=> D-erythro-3-Methylmalate + NAD+ (R00994, EC 1.1.1.85). Catalysed by 3-isopropylmalate dehydrogenase: leuB.

## Reaction sequence 43 (genes listed for only part of it)
Step 1: Glycine + NAD+ <=> ADP-5-ethyl-4-methylthiazole-2-carboxylate. Reaction R12026.
Step 2: ADP-5-ethyl-4-methylthiazole-2-carboxylate <=> 2-(2-Carboxy-4-methylthiazol-5-yl)ethyl phosphate. Reaction R10711.
Step 3: New starting compound: Aminoimidazole ribotide <=> 4-Amino-2-methyl-5-(phosphooxymethyl)pyrimidine. Aminoimidazole ribotide + S-Adenosyl-L-methionine <=> 4-Amino-2-methyl-5-(phosphooxymethyl)pyrimidine + 5'-Deoxyadenosine + L-Methionine + Formate + CO (R03472, EC 4.1.99.17). Catalysed by phosphomethylpyrimidine synthase: thiC (ABFZ83_10220).
Step 4: 4-Amino-2-methyl-5-(phosphooxymethyl)pyrimidine <=> 4-Amino-5-hydroxymethyl-2-methylpyrimidine diphosphate. ATP + 4-Amino-2-methyl-5-(phosphooxymethyl)pyrimidine <=> ADP + 4-Amino-5-hydroxymethyl-2-methylpyrimidine diphosphate (R04509, EC 2.7.4.7). Catalysed by hydroxymethylpyrimidine/phosphomethylpyrimidine kinase: thiD (ABFZ83_10275).
Step 5: 4-Amino-5-hydroxymethyl-2-methylpyrimidine diphosphate + 2-(2-Carboxy-4-methylthiazol-5-yl)ethyl phosphate <=> Thiamin monophosphate. Reaction R10712.
Step 6: Thiamin monophosphate <=> Thiamin diphosphate. ATP + Thiamin monophosphate <=> ADP + Thiamin diphosphate (R00617, EC 2.7.4.16). Catalysed by thiamine-monophosphate kinase: thiL (ABFZ83_06780).

## Reaction sequence 44 (genes listed for only part of it)
Step 1: 3-Phospho-D-glycerate <=> 3-Phosphonooxypyruvate. 3-Phospho-D-glycerate + NAD+ <=> 3-Phosphonooxypyruvate + NADH + H+ (R01513, EC 1.1.1.95). Catalysed by D-3-phosphoglycerate dehydrogenase / 2-oxoglutarate reductase: serA (ABFZ83_10255).
Step 2: 3-Phosphonooxypyruvate <=> O-Phospho-L-serine. Reaction R04173.
Step 3: O-Phospho-L-serine <=> L-Serine. O-Phospho-L-serine + H2O <=> L-Serine + Orthophosphate (R00582, EC 3.1.3.3). Catalysed by phosphoserine phosphatase: serB (ABFZ83_08420).

## Reaction sequence 45 (genes listed for only part of it)
Step 1: Dimethylallyl diphosphate + Isopentenyl diphosphate <=> Geranyl diphosphate. Dimethylallyl diphosphate + Isopentenyl diphosphate <=> Diphosphate + Geranyl diphosphate (R01658, EC 2.5.1.1). Catalysed by farnesyl diphosphate synthase: ABFZ83_03265.
Step 2: Geranyl diphosphate + Isopentenyl diphosphate <=> trans,trans-Farnesyl diphosphate. Geranyl diphosphate + Isopentenyl diphosphate <=> Diphosphate + trans,trans-Farnesyl diphosphate (R02003, EC 2.5.1.10). Catalysed by farnesyl diphosphate synthase: ABFZ83_03265.
Step 3: trans,trans-Farnesyl diphosphate + Isopentenyl diphosphate <=> Geranylgeranyl diphosphate. Reaction R02061.

## Reaction sequence 46 (genes listed for only part of it)
Step 1: L-Methionine <=> S-Adenosyl-L-methionine. Orthophosphate + Diphosphate + S-Adenosyl-L-methionine <=> ATP + L-Methionine + H2O (R00177, EC 2.5.1.6). Catalysed by S-adenosylmethionine synthetase: metK (ABFZ83_11530).
Step 2: S-Adenosyl-L-methionine <=> S-Adenosyl-L-homocysteine. Reaction R04858.
Step 3: S-Adenosyl-L-homocysteine <=> L-Homocysteine. S-Adenosyl-L-homocysteine + H2O <=> Adenosine + L-Homocysteine (R00192, EC 3.13.2.1). Catalysed by adenosylhomocysteinase: ahcY (ABFZ83_00140).
Step 4: L-Serine + L-Homocysteine <=> L-Cystathionine. Reaction R01290.

## Reaction sequence 47 (genes listed for only part of it)
Step 1: D-Ribulose 5-phosphate <=> D-Arabinose 5-phosphate. Reaction R01530.
Step 2: D-Arabinose 5-phosphate <=> 3-Deoxy-D-manno-octulosonate 8-phosphate. 3-Deoxy-D-manno-octulosonate 8-phosphate + Orthophosphate <=> Phosphoenolpyruvate + D-Arabinose 5-phosphate + H2O (R03254, EC 2.5.1.55). Catalysed by 2-dehydro-3-deoxyphosphooctonate aldolase (KDO 8-P synthase): kdsA (ABFZ83_04535).
Step 3: 3-Deoxy-D-manno-octulosonate 8-phosphate <=> 3-Deoxy-D-manno-octulosonate. Reaction R03350.
Step 4: 3-Deoxy-D-manno-octulosonate <=> CMP-3-deoxy-D-manno-octulosonate. CTP + 3-Deoxy-D-manno-octulosonate <=> Diphosphate + CMP-3-deoxy-D-manno-octulosonate (R03351, EC 2.7.7.38). Catalysed by 3-deoxy-manno-octulosonate cytidylyltransferase (CMP-KDO synthetase): kdsB (ABFZ83_09865).

## Reaction sequence 48 (genes listed for only part of it)
Step 1: GMP <=> Guanosine. GMP + H2O <=> Guanosine + Orthophosphate (R01227, EC 3.1.3.5). Catalysed by 5'/3'-nucleotidase: surE.
Step 2: Guanosine <=> Guanine. Guanosine + Orthophosphate <=> Guanine + alpha-D-Ribose 1-phosphate (R02147, EC 2.4.2.1). Catalysed by purine-nucleoside/S-methyl-5'-thioadenosine phosphorylase / adenosine deaminase: pgeF.
Step 3: Guanine <=> Xanthine. Reaction R01676.
Step 4: Xanthine <=> Urate. Reaction R02103 or R02107.

## Further reactions
- Acetyl-CoA <=> Malonyl-CoA. ATP + Acetyl-CoA + HCO3- <=> ADP + Orthophosphate + Malonyl-CoA (R00742, EC 6.4.1.2). Catalysed by acetyl-CoA carboxylase, biotin carboxylase subunit: accC (ABFZ83_01480); acetyl-CoA carboxylase carboxyl transferase subunit beta: accD (ABFZ83_11195); acetyl-CoA carboxylase biotin carboxyl carrier protein: accB (ABFZ83_01485).
- 3-Oxopropanoate <=> 3-Hydroxypropanoate. 3-Hydroxypropanoate + NADP+ <=> 3-Oxopropanoate + NADPH + H+ (R09289, EC 1.1.1.-). Catalysed by 3-hydroxypropanoate dehydrogenase: ABFZ83_11605.
- 3-Hydroxypropionyl-CoA <=> Propenoyl-CoA. 3-Hydroxypropionyl-CoA <=> Propenoyl-CoA + H2O (R03045, EC 4.2.1.17). Catalysed by 3-hydroxyacyl-CoA dehydrogenase / enoyl-CoA hydratase / 3-hydroxybutyryl-CoA epimerase: ABFZ83_05200.
- Malonyl-CoA + Acyl-carrier protein <=> Malonyl-[acyl-carrier protein]. Malonyl-CoA + Acyl-carrier protein <=> CoA + Malonyl-[acyl-carrier protein] (R01626, EC 2.3.1.39). Catalysed by [acyl-carrier-protein] S-malonyltransferase: fabD (ABFZ83_02575).
- 3-Oxo-OPC8-CoA <=> OPC6-CoA. OPC6-CoA + Acetyl-CoA <=> CoA + 3-Oxo-OPC8-CoA (R07891, EC 2.3.1.16). Catalysed by acetyl-CoA acyltransferase: ABFZ83_09660.
- 3-Oxo-OPC6-CoA <=> OPC4-CoA. OPC4-CoA + Acetyl-CoA <=> CoA + 3-Oxo-OPC6-CoA (R07895, EC 2.3.1.16). Catalysed by acetyl-CoA acyltransferase: ABFZ83_09660.
- 3-Oxo-OPC4-CoA <=> (+)-7-Isojasmonic acid CoA. (+)-7-Isojasmonic acid CoA + Acetyl-CoA <=> CoA + 3-Oxo-OPC4-CoA (R07899, EC 2.3.1.16). Catalysed by acetyl-CoA acyltransferase: ABFZ83_09660.
- 2-Oxoglutarate <=> L-Glutamate. L-Glutamate + NADP+ + H2O <=> 2-Oxoglutarate + Ammonia + NADPH + H+ (R00248, EC 1.4.1.13, 1.4.1.4). Catalysed by glutamate dehydrogenase (NADP+): gdhA (ABFZ83_05050); glutamate synthase (NADPH) large chain: gltB (ABFZ83_02960).
- 7,8-Dihydroneopterin <=> 6-(Hydroxymethyl)-7,8-dihydropterin. 7,8-Dihydroneopterin <=> Glycolaldehyde + 6-(Hydroxymethyl)-7,8-dihydropterin (R03504, EC 4.1.2.25). Catalysed by 7,8-dihydroneopterin aldolase/epimerase/oxygenase: folB (ABFZ83_06985).
- 6-(Hydroxymethyl)-7,8-dihydropterin <=> 6-Hydroxymethyl-7,8-dihydropterin diphosphate. ATP + 6-(Hydroxymethyl)-7,8-dihydropterin <=> AMP + 6-Hydroxymethyl-7,8-dihydropterin diphosphate (R03503, EC 2.7.6.3). Catalysed by 2-amino-4-hydroxy-6-hydroxymethyldihydropteridine diphosphokinase: folK (ABFZ83_06150).
- 6-(Hydroxymethyl)-7,8-dihydropterin <=> Dihydropteroate. 6-(Hydroxymethyl)-7,8-dihydropterin + 4-Aminobenzoate <=> Dihydropteroate + H2O (R03066, EC 2.5.1.15). Catalysed by dihydropteroate synthase: folP (ABFZ83_10305).
- 6-Hydroxymethyl-7,8-dihydropterin diphosphate <=> Dihydropteroate. 6-Hydroxymethyl-7,8-dihydropterin diphosphate + 4-Aminobenzoate <=> Diphosphate + Dihydropteroate (R03067, EC 2.5.1.15). Catalysed by dihydropteroate synthase: folP.
- 5'-Methylthioadenosine <=> S-Methyl-5-thio-D-ribose 1-phosphate. 5'-Methylthioadenosine + Orthophosphate <=> Adenine + S-Methyl-5-thio-D-ribose 1-phosphate (R01402, EC 2.4.2.28). Catalysed by purine-nucleoside/S-methyl-5'-thioadenosine phosphorylase / adenosine deaminase: pgeF.
- 5-Aminopentanoate <=> 5-Oxopentanoate. 5-Aminopentanoate + 2-Oxoglutarate <=> 5-Oxopentanoate + L-Glutamate (R02274, EC 2.6.1.48). Catalysed by 4-aminobutyrate aminotransferase / (S)-3-amino-2-methylpropionate transaminase / 5-aminovalerate transaminase: gabT (ABFZ83_07340).
- Glutaryl-CoA <=> Crotonoyl-CoA. Glutaryl-CoA + Electron-transferring flavoprotein <=> Crotonoyl-CoA + Reduced electron-transferring flavoprotein + CO2 (R02488, EC 1.3.8.6). Catalysed by glutaryl-CoA dehydrogenase: ABFZ83_03325.
- L-Lysine <=> D-Lysine (R00460, EC 5.1.1.10). Catalysed by amino-acid racemase: ABFZ83_05955.
- Hydrogenobyrinate a,c diamide <=> Cob(II)yrinate a,c diamide. Hydrogenobyrinate a,c diamide + Cobalt ion + ATP + H2O <=> Cob(II)yrinate a,c diamide + Orthophosphate + ADP + H+ (R05227, EC 6.6.1.2). Catalysed by cobaltochelatase CobS: cobS (ABFZ83_03120); cobaltochelatase CobT: cobT (ABFZ83_04965).
- Glycine <=> Ammonia. Glycine + Tetrahydrofolate + NAD+ <=> 5,10-Methylenetetrahydrofolate + Ammonia + CO2 + NADH + H+ (R01221, EC 1.4.1.27). Catalysed by glycine cleavage system P protein (glycine dehydrogenase) subunit 1: gcvPA (ABFZ83_09410); dihydrolipoyl dehydrogenase: lpdA; glycine cleavage system H protein: gcvH (ABFZ83_09415).
- Malonyl-[acp] methyl ester <=> 3-Ketoglutaryl-[acp] methyl ester. Malonyl-[acp] methyl ester + Malonyl-[acyl-carrier protein] <=> 3-Ketoglutaryl-[acp] methyl ester + CO2 + Acyl-carrier protein (R10115, EC 2.3.1.179, 2.3.1.41). Catalysed by 3-oxoacyl-[acyl-carrier-protein] synthase I: fabB; 3-oxoacyl-[acyl-carrier-protein] synthase II: fabF.
- 3-Hydroxyglutaryl-[acp] methyl ester <=> Enoylglutaryl-[acp] methyl ester. 3-Hydroxyglutaryl-[acp] methyl ester <=> Enoylglutaryl-[acp] methyl ester + H2O (R10117, EC 4.2.1.59). Catalysed by 3-hydroxyacyl-[acyl-carrier-protein] dehydratase: fabZ.
- Glutaryl-[acp] methyl ester <=> 3-Ketopimeloyl-[acp] methyl ester. Glutaryl-[acp] methyl ester + Malonyl-[acyl-carrier protein] <=> 3-Ketopimeloyl-[acp] methyl ester + CO2 + Acyl-carrier protein (R10119, EC 2.3.1.179, 2.3.1.41). Catalysed by 3-oxoacyl-[acyl-carrier-protein] synthase I: fabB; 3-oxoacyl-[acyl-carrier-protein] synthase II: fabF.
- 3-Hydroxypimeloyl-[acp] methyl ester <=> Enoylpimeloyl-[acp] methyl ester. 3-Hydroxypimeloyl-[acp] methyl ester <=> Enoylpimeloyl-[acp] methyl ester + H2O (R10121, EC 4.2.1.59). Catalysed by 3-hydroxyacyl-[acyl-carrier-protein] dehydratase: fabZ.
- 2,5-Diamino-6-(5-phospho-D-ribosylamino)pyrimidin-4(3H)-one <=> 5-Amino-6-(5'-phosphoribosylamino)uracil. 2,5-Diamino-6-(5-phospho-D-ribosylamino)pyrimidin-4(3H)-one + H2O <=> 5-Amino-6-(5'-phosphoribosylamino)uracil + Ammonia (R03459, EC 3.5.4.26). Catalysed by diaminohydroxyphosphoribosylaminopyrimidine deaminase / 5-amino-6-(5-phosphoribosylamino)uracil reductase: ribD (ABFZ83_10165).
- 5-Amino-6-(5'-phosphoribosylamino)uracil <=> 5-Amino-6-(5'-phospho-D-ribitylamino)uracil. 5-Amino-6-(5'-phospho-D-ribitylamino)uracil + NADP+ <=> 5-Amino-6-(5'-phosphoribosylamino)uracil + NADPH + H+ (R03458, EC 1.1.1.193). Catalysed by diaminohydroxyphosphoribosylaminopyrimidine deaminase / 5-amino-6-(5-phosphoribosylamino)uracil reductase: ribD.
- 4-Hydroxybenzoate + all-trans-Polyprenyl diphosphate <=> 4-Hydroxy-3-polyprenylbenzoate. all-trans-Polyprenyl diphosphate + 4-Hydroxybenzoate <=> 4-Hydroxy-3-polyprenylbenzoate + Diphosphate (R05000, EC 2.5.1.39). Catalysed by 4-hydroxybenzoate polyprenyltransferase: ubiA (ABFZ83_10845).
- 2-Polyprenyl-6-hydroxyphenol <=> 2-Polyprenyl-6-methoxyphenol. 2-Polyprenyl-6-hydroxyphenol + S-Adenosyl-L-methionine <=> 2-Polyprenyl-6-methoxyphenol + S-Adenosyl-L-homocysteine (R08769, EC 2.1.1.222). Catalysed by 2-polyprenyl-6-hydroxyphenyl methylase / 3-demethylubiquinone-9 3-methyltransferase: ubiG (ABFZ83_00230).
- 3-Demethylubiquinol <=> Ubiquinol. S-Adenosyl-L-methionine + 3-Demethylubiquinol <=> S-Adenosyl-L-homocysteine + Ubiquinol (R12657, EC 2.1.1.64). Catalysed by 2-polyprenyl-6-hydroxyphenyl methylase / 3-demethylubiquinone-9 3-methyltransferase: ubiG.
- O-Succinyl-L-homoserine <=> L-Cystathionine. O-Succinyl-L-homoserine + L-Cysteine <=> L-Cystathionine + Succinate (R03260, EC 2.5.1.48). Catalysed by cystathionine gamma-synthase: metB (ABFZ83_02975).
- L-Cystathionine <=> L-Homocysteine. L-Cystathionine + H2O <=> L-Homocysteine + Ammonia + Pyruvate (R01286, EC 4.4.1.13). Catalysed by cysteine-S-conjugate beta-lyase: metC (ABFZ83_04035).
- L-Homocysteine <=> L-Methionine. 5-Methyltetrahydrofolate + L-Homocysteine <=> Tetrahydrofolate + L-Methionine (R00946, EC 2.1.1.13). Catalysed by 5-methyltetrahydrofolate--homocysteine methyltransferase: metH (ABFZ83_14405).
- 5-Carboxy-2-pentenoyl-CoA <=> (3S)-3-Hydroxyadipyl-CoA. 5-Carboxy-2-pentenoyl-CoA + H2O <=> (3S)-3-Hydroxyadipyl-CoA (R06942, EC 4.2.1.17). Catalysed by 3-hydroxyacyl-CoA dehydrogenase / enoyl-CoA hydratase / 3-hydroxybutyryl-CoA epimerase: ABFZ83_05200.
- (3S)-3-Hydroxyadipyl-CoA <=> 3-Oxoadipyl-CoA. (3S)-3-Hydroxyadipyl-CoA + NAD+ <=> 3-Oxoadipyl-CoA + NADH + H+ (R06941, EC 1.1.1.35). Catalysed by 3-hydroxyacyl-CoA dehydrogenase / enoyl-CoA hydratase / 3-hydroxybutyryl-CoA epimerase: ABFZ83_05200.
- 3-Oxoadipyl-CoA <=> Succinyl-CoA. Succinyl-CoA + Acetyl-CoA <=> CoA + 3-Oxoadipyl-CoA (R00829, EC 2.3.1.16). Catalysed by acetyl-CoA acyltransferase: ABFZ83_09660.
- 3,4-Dihydroxy-L-phenylalanine <=> 4,5-seco-Dopa. 3,4-Dihydroxy-L-phenylalanine + Oxygen <=> 4,5-seco-Dopa (R08836, EC 1.13.11.-). Catalysed by 4,5-DOPA dioxygenase extradiol: ygiD (ABFZ83_02505).
- Coproporphyrin III <=> Fe-coproporphyrin III. Fe-coproporphyrin III + 2 H+ <=> Coproporphyrin III + Fe2+ (R11329, EC 4.99.1.9). Catalysed by protoporphyrin/coproporphyrin ferrochelatase: hemH.
- Quinolinate <=> Nicotinate D-ribonucleotide. Nicotinate D-ribonucleotide + Diphosphate + CO2 <=> Quinolinate + 5-Phospho-alpha-D-ribose 1-diphosphate (R03348, EC 2.4.2.19). Catalysed by nicotinate-nucleotide pyrophosphorylase (carboxylating): nadC (ABFZ83_00965).
- Glycine <=> Iminoglycine. Glycine + Oxygen <=> Iminoglycine + Hydrogen peroxide (R07463, EC 1.4.3.19). Catalysed by glycine oxidase: thiO (ABFZ83_01440).
- Oxaloacetate <=> L-Aspartate. L-Aspartate + 2-Oxoglutarate <=> Oxaloacetate + L-Glutamate (R00355, EC 2.6.1.1). Catalysed by aspartate aminotransferase: ABFZ83_07095.
- Glycine <=> 5-Aminolevulinate. Succinyl-CoA + Glycine <=> 5-Aminolevulinate + CoA + CO2 (R00830, EC 2.3.1.37). Catalysed by 5-aminolevulinate synthase: hemA (ABFZ83_02085).
- Anthraniloyl-CoA <=> 2-Methylquinolin-4-ol. Anthraniloyl-CoA + 2 Malonyl-CoA <=> 2-Methylquinolin-4-ol + 3 CO2 + 3 CoA (R12049, EC 2.3.1.-). Catalysed by acyl carrier protein: ABFZ83_02585.
- Indoleglycerol phosphate <=> Indole. Indoleglycerol phosphate <=> Indole + D-Glyceraldehyde 3-phosphate (R02340, EC 4.2.1.20). Catalysed by tryptophan synthase alpha chain: trpA.
- Pantetheine 4'-phosphate <=> Dephospho-CoA. ATP + Pantetheine 4'-phosphate <=> Diphosphate + Dephospho-CoA (R03035, EC 2.7.7.3). Catalysed by pantetheine-phosphate adenylyltransferase: coaD (ABFZ83_04890).
- Acetate <=> Acetyl-CoA. ATP + Acetate + CoA <=> AMP + Diphosphate + Acetyl-CoA (R00235, EC 6.2.1.1). Catalysed by acetyl-CoA synthetase: acs (ABFZ83_05345).
- D-Glucose 1-phosphate <=> UDP-glucose. UTP + D-Glucose 1-phosphate <=> Diphosphate + UDP-glucose (R00289, EC 2.7.7.9). Catalysed by UTP--glucose-1-phosphate uridylyltransferase: galU (ABFZ83_03765).
- 5,10-Methylenetetrahydrofolate <=> 5-Methyltetrahydrofolate. 5-Methyltetrahydrofolate + NAD+ <=> 5,10-Methylenetetrahydrofolate + NADH + H+ (R07168, EC 1.5.1.54). Catalysed by methylenetetrahydrofolate reductase (NADH): metF (ABFZ83_14395).
- O-Phospho-4-hydroxy-L-threonine <=> 2-Amino-3-oxo-4-phosphonooxybutyrate. O-Phospho-4-hydroxy-L-threonine + NAD+ <=> 2-Amino-3-oxo-4-phosphonooxybutyrate + NADH + H+ (R05681, EC 1.1.1.262). Catalysed by 4-hydroxythreonine-4-phosphate dehydrogenase: pdxA (ABFZ83_01860).
- 2-Amino-3-oxo-4-phosphonooxybutyrate <=> 3-Amino-2-oxopropyl phosphate. 2-Amino-3-oxo-4-phosphonooxybutyrate <=> 3-Amino-2-oxopropyl phosphate + CO2 (R07406, EC 1.1.1.262). Catalysed by 4-hydroxythreonine-4-phosphate dehydrogenase: pdxA.
- Pyridoxine phosphate <=> Pyridoxal phosphate. Pyridoxine phosphate + Oxygen <=> Hydrogen peroxide + Pyridoxal phosphate (R00278, EC 1.4.3.5). Catalysed by pyridoxamine 5'-phosphate oxidase: pdxH (ABFZ83_14495).
- 2-Dehydro-3-deoxy-D-gluconate <=> 2-Dehydro-3-deoxy-6-phospho-D-gluconate. ATP + 2-Dehydro-3-deoxy-D-gluconate <=> ADP + 2-Dehydro-3-deoxy-6-phospho-D-gluconate (R01541, EC 2.7.1.45). Catalysed by 2-dehydro-3-deoxygluconokinase: ABFZ83_00395.
- L-Glutamine <=> Carbamoyl phosphate. 2 ATP + L-Glutamine + HCO3- + H2O <=> 2 ADP + Orthophosphate + L-Glutamate + Carbamoyl phosphate (R00575, EC 6.3.5.5). Catalysed by carbamoyl-phosphate synthase large subunit: carB (ABFZ83_02615); carbamoyl-phosphate synthase small subunit: carA (ABFZ83_02655).
- Orotate + 5-Phospho-alpha-D-ribose 1-diphosphate <=> Orotidine 5'-phosphate. Orotidine 5'-phosphate + Diphosphate <=> Orotate + 5-Phospho-alpha-D-ribose 1-diphosphate (R01870, EC 2.4.2.10). Catalysed by orotate phosphoribosyltransferase: pyrE (ABFZ83_06135).
- Orotidine 5'-phosphate <=> UMP. Orotidine 5'-phosphate <=> UMP + CO2 (R00965, EC 4.1.1.23). Catalysed by orotidine-5'-phosphate decarboxylase: pyrF (ABFZ83_12775).
- 7,8-Diaminononanoate <=> Dethiobiotin. ATP + 7,8-Diaminononanoate + CO2 <=> ADP + Orthophosphate + Dethiobiotin (R03182, EC 6.3.3.3). Catalysed by dethiobiotin synthetase: bioD (ABFZ83_12240).
- Dethiobiotin <=> Biotin. Dethiobiotin + Sulfur donor + 2 S-Adenosyl-L-methionine + 2 e- + 2 H+ <=> Biotin + 2 L-Methionine + 2 5'-Deoxyadenosine (R01078, EC 2.8.1.6). Catalysed by biotin synthase: bioB (ABFZ83_12950).
- 7,8-Dihydroneopterin 3'-triphosphate <=> 6-Pyruvoyltetrahydropterin. 7,8-Dihydroneopterin 3'-triphosphate <=> 6-Pyruvoyltetrahydropterin + Triphosphate (R04286, EC 4.2.3.12). Catalysed by 6-pyruvoyltetrahydropterin/6-carboxytetrahydropterin synthase: queD.
- L-Serine <=> O-Acetyl-L-serine. L-Serine + Acetyl-CoA <=> O-Acetyl-L-serine + CoA (R00586, EC 2.3.1.30). Catalysed by serine O-acetyltransferase: cysE (ABFZ83_14720).
- (2R)-3-Sulfolactate <=> 3-Sulfopyruvate. (2R)-3-Sulfolactate + NAD+ <=> 3-Sulfopyruvate + NADH + H+ (R07136, EC 1.1.1.37). Catalysed by malate dehydrogenase: mdh.
- N-Acetylornithine <=> L-Ornithine. N-Acetylornithine + H2O <=> Acetate + L-Ornithine (R00669, EC 3.5.1.16). Catalysed by acetylornithine deacetylase: argE.
- Iminoaspartate <=> Quinolinate. Quinolinate + 2 H2O + Orthophosphate <=> Iminoaspartate + Glycerone phosphate (R04292, EC 2.5.1.72). Catalysed by quinolinate synthase: nadA (ABFZ83_00975).
- O-Phospho-L-homoserine <=> L-Threonine. O-Phospho-L-homoserine + H2O <=> L-Threonine + Orthophosphate (R01466, EC 4.2.3.1). Catalysed by threonine synthase: ABFZ83_04595.
- Dephospho-CoA <=> CoA. ATP + Dephospho-CoA <=> ADP + CoA (R00130, EC 2.7.1.24). Catalysed by dephospho-CoA kinase: coaE (ABFZ83_11905).
- N2-Succinyl-L-arginine <=> N2-Succinyl-L-ornithine. N2-Succinyl-L-arginine + 2 H2O <=> N2-Succinyl-L-ornithine + CO2 + 2 Ammonia (R04189, EC 3.5.3.23). Catalysed by succinylarginine dihydrolase: astB (ABFZ83_03295).
- N-Succinyl-L-glutamate 5-semialdehyde <=> N-Succinyl-L-glutamate. N-Succinyl-L-glutamate 5-semialdehyde + NAD+ + H2O <=> N-Succinyl-L-glutamate + NADH + H+ (R05049, EC 1.2.1.71). Catalysed by succinylglutamic semialdehyde dehydrogenase: astD (ABFZ83_03290).
- GTP <=> (8S)-3',8-Cyclo-7,8-dihydroguanosine 5'-triphosphate. GTP + S-Adenosyl-L-methionine + Reduced acceptor <=> (8S)-3',8-Cyclo-7,8-dihydroguanosine 5'-triphosphate + 5'-Deoxyadenosine + L-Methionine + Acceptor (R09394, EC 4.1.99.22). Catalysed by GTP 3',8-cyclase: moaA (ABFZ83_05255).
- (8S)-3',8-Cyclo-7,8-dihydroguanosine 5'-triphosphate <=> Precursor Z. (8S)-3',8-Cyclo-7,8-dihydroguanosine 5'-triphosphate + H2O <=> Precursor Z + Diphosphate (R11372, EC 4.6.1.17). Catalysed by cyclic pyranopterin monophosphate synthase: moaC (ABFZ83_05235).
- Molybdopterin <=> Adenylated molybdopterin. ATP + Molybdopterin <=> Diphosphate + Adenylated molybdopterin (R09726, EC 2.7.7.75). Catalysed by molybdopterin adenylyltransferase: moaB (ABFZ83_05240).
- 8-Amino-7-(carboxyamino)nonanoate <=> Dethiobiotin. 8-Amino-7-(carboxyamino)nonanoate + ATP <=> Dethiobiotin + ADP + Orthophosphate (R12934, EC 6.3.3.3). Catalysed by dethiobiotin synthetase: bioD.
- L-Histidine <=> Hercynine. L-Histidine + 3 S-Adenosyl-L-methionine + H+ <=> Hercynine + 3 S-Adenosyl-L-homocysteine (R01169, EC 2.1.1.44). Catalysed by L-histidine Nalpha-methyltransferase: egtD (ABFZ83_12580).
- GDP-mannose <=> GDP-4-dehydro-6-deoxy-D-mannose. GDP-mannose <=> GDP-4-dehydro-6-deoxy-D-mannose + H2O (R00888, EC 4.2.1.47). Catalysed by GDPmannose 4,6-dehydratase: gmd (ABFZ83_10725).
- 1D-myo-Inositol 3-phosphate <=> myo-Inositol. 1D-myo-Inositol 3-phosphate + H2O <=> myo-Inositol + Orthophosphate (R01187, EC 3.1.3.25). Catalysed by myo-inositol-1(or 4)-monophosphatase: ABFZ83_10020.
- Agmatine <=> Putrescine. Agmatine + H2O <=> Putrescine + Urea (R01157, EC 3.5.3.11). Catalysed by agmatinase: speB (ABFZ83_07000).
- Sulfate <=> Adenylyl sulfate. ATP + Sulfate <=> Diphosphate + Adenylyl sulfate (R00529, EC 2.7.7.4). Catalysed by bifunctional enzyme CysN/CysC: cysN (ABFZ83_02815); sulfate adenylyltransferase subunit 2: cysD (ABFZ83_02820).
- Adenylyl sulfate <=> 3'-Phosphoadenylyl sulfate. ATP + Adenylyl sulfate <=> ADP + 3'-Phosphoadenylyl sulfate (R00509, EC 2.7.1.25). Catalysed by bifunctional enzyme CysN/CysC: cysN.
- Glycine + Lipoylprotein <=> [Protein]-S8-aminomethyldihydrolipoyllysine + CO2 (R03425, EC 1.4.4.2). Catalysed by glycine cleavage system P protein (glycine dehydrogenase) subunit 1: gcvPA.
- Dihydrolipoylprotein <=> Lipoylprotein. Dihydrolipoylprotein + NAD+ <=> Lipoylprotein + NADH + H+ (R03815, EC 1.8.1.4). Catalysed by dihydrolipoyl dehydrogenase: lpdA.
- UDP-alpha-D-galactose <=> UDP-glucose. UDP-glucose <=> UDP-alpha-D-galactose (R00291, EC 5.1.3.2). Catalysed by UDP-glucose 4-epimerase: galE (ABFZ83_00010), galE (ABFZ83_09875).
- (S)-1-Pyrroline-5-carboxylate <=> L-Proline. L-Proline + NAD+ <=> (S)-1-Pyrroline-5-carboxylate + NADH + H+ (R01248, EC 1.5.1.2). Catalysed by pyrroline-5-carboxylate reductase: proC.
- 4-Amino-5-hydroxymethyl-2-methylpyrimidine <=> 4-Amino-2-methyl-5-(phosphooxymethyl)pyrimidine. ATP + 4-Amino-5-hydroxymethyl-2-methylpyrimidine <=> ADP + 4-Amino-2-methyl-5-(phosphooxymethyl)pyrimidine (R03471, EC 2.7.1.49). Catalysed by hydroxymethylpyrimidine/phosphomethylpyrimidine kinase: thiD.
- 3-(Methylthio)propanoyl-CoA <=> 3-(Methylthio)acryloyl-CoA. 3-(Methylthio)propanoyl-CoA + Acceptor <=> 3-(Methylthio)acryloyl-CoA + Reduced acceptor (R11130, EC 1.3.99.41). Catalysed by 3-(methylsulfanyl)propanoyl-CoA dehydrogenase: ABFZ83_09140.
- Phenylpyruvate <=> L-Phenylalanine. L-Phenylalanine + 2-Oxoglutarate <=> Phenylpyruvate + L-Glutamate (R00694, EC 2.6.1.1, 2.6.1.9). Catalysed by aspartate aminotransferase: ABFZ83_07095; histidinol-phosphate aminotransferase: hisC.
- 4-Aminobutanoate <=> Succinate semialdehyde. 4-Aminobutanoate + 2-Oxoglutarate <=> Succinate semialdehyde + L-Glutamate (R01648, EC 2.6.1.19). Catalysed by 4-aminobutyrate aminotransferase: gabT (ABFZ83_03815); 4-aminobutyrate aminotransferase / (S)-3-amino-2-methylpropionate transaminase / 5-aminovalerate transaminase: gabT.
- Carbazole <=> 2'-Aminobiphenyl-2,3-diol. Carbazole + Oxygen + NADH + H+ <=> 2'-Aminobiphenyl-2,3-diol + NAD+ (R05414, EC 1.14.12.22). Catalysed by carbazole 1,9a-dioxygenase ferredoxin component: ABFZ83_14180.
- L-Ornithine <=> D-Ornithine (R00672, EC 5.1.1.10). Catalysed by amino-acid racemase: ABFZ83_05955.
- gamma-L-Glutamyl-L-cysteine <=> Glutathione. ATP + gamma-L-Glutamyl-L-cysteine + Glycine <=> ADP + Orthophosphate + Glutathione (R00497, EC 6.3.2.3). Catalysed by glutathione synthase: gshB (ABFZ83_12465).
- Ubiquinone + NADH + H+ => Ubiquinol + NAD+. Ubiquinone + NADH + H+ + 4 H+ <=> Ubiquinol + NAD+ + 4 H+ (R11945, EC 7.1.1.2). Catalysed by NADH-quinone oxidoreductase subunit A: ndhC (ABFZ83_08165); NADH-quinone oxidoreductase subunit D: ABFZ83_08150; NADH-quinone oxidoreductase subunit E: nuoE (ABFZ83_08140); NADH-quinone oxidoreductase subunit F: nuoF (ABFZ83_08130); NADH-quinone oxidoreductase subunit G: nuoG (ABFZ83_08100); NADH-quinone oxidoreductase subunit H: nuoH (ABFZ83_08075); NADH-quinone oxidoreductase subunit I: nuoI (ABFZ83_08070); NADH-quinone oxidoreductase subunit K: nuoK (ABFZ83_08060); NADH-quinone oxidoreductase subunit L: nuoL (ABFZ83_08055); NADH-quinone oxidoreductase subunit N: nuoN (ABFZ83_08045).
- 2-Oxoadipate <=> Glutaryl-CoA. 2-Oxoadipate + CoA + NAD+ <=> Glutaryl-CoA + CO2 + NADH + H+ (R01933, EC 1.2.1.-). Catalysed by dihydrolipoyl dehydrogenase: lpdA; 2-oxoglutarate dehydrogenase E2 component (dihydrolipoamide succinyltransferase): odhB.
- Malonyl-[acyl-carrier protein] + Hexadecanoyl-[acp] <=> 3-Oxostearoyl-[acp]. Hexadecanoyl-[acp] + Malonyl-[acyl-carrier protein] <=> 3-Oxostearoyl-[acp] + Acyl-carrier protein + CO2 (R07762, EC 2.3.1.179, 2.3.1.41). Catalysed by 3-oxoacyl-[acyl-carrier-protein] synthase I: fabB; 3-oxoacyl-[acyl-carrier-protein] synthase II: fabF.
- (3R)-3-Hydroxyoctadecanoyl-[acyl-carrier protein] <=> (2E)-Octadecenoyl-[acp]. (3R)-3-Hydroxyoctadecanoyl-[acyl-carrier protein] <=> (2E)-Octadecenoyl-[acp] + H2O (R07764, EC 2.3.1.-, 4.2.1.-). Catalysed by 3-hydroxyacyl-[acyl-carrier-protein] dehydratase: fabZ.
- Retinol <=> Retinal. Retinol + NAD+ <=> Retinal + NADH + H+ (R02124, EC 1.1.1.1). Catalysed by S-(hydroxymethyl)glutathione dehydrogenase / alcohol dehydrogenase: ABFZ83_05265.
- CoA <=> Acyl-carrier protein. CoA + Apo-[acyl-carrier protein] <=> Adenosine 3',5'-bisphosphate + Acyl-carrier protein (R01625, EC 2.7.8.7). Catalysed by holo-[acyl-carrier protein] synthase: acpS (ABFZ83_06120).
- Pantetheine 4'-phosphate <=> Dephospho-CoA. Dephospho-CoA + H2O <=> Pantetheine 4'-phosphate + AMP (R03036, EC 3.6.1.9). Catalysed by nucleoside triphosphate diphosphatase: mazG (ABFZ83_04055).
- (S)-3-Hydroxybutanoyl-CoA <=> (R)-3-Hydroxybutanoyl-CoA (R03276, EC 5.1.2.3). Catalysed by 3-hydroxyacyl-CoA dehydrogenase / enoyl-CoA hydratase / 3-hydroxybutyryl-CoA epimerase: ABFZ83_05200.
- Poly-beta-hydroxybutyrate <=> (R)-3-((R)-3-Hydroxybutanoyloxy)butanoate. Poly-beta-hydroxybutyrate + H2O <=> Poly[(R)-3-hydroxybutanoate]x + (R)-3-((R)-3-Hydroxybutanoyloxy)butanoate (R05118, EC 3.1.1.75). Catalysed by poly(3-hydroxybutyrate) depolymerase: phaZ (ABFZ83_13500).
- 3-Oxopropanoate <=> beta-Alanine. beta-Alanine + 2-Oxoglutarate <=> 3-Oxopropanoate + L-Glutamate (R00908, EC 2.6.1.19). Catalysed by 4-aminobutyrate aminotransferase: gabT; 4-aminobutyrate aminotransferase / (S)-3-amino-2-methylpropionate transaminase / 5-aminovalerate transaminase: gabT.
- Propanoyl-CoA <=> 2-Methylacetoacetyl-CoA. Propanoyl-CoA + Acetyl-CoA <=> CoA + 2-Methylacetoacetyl-CoA (R00927, EC 2.3.1.16). Catalysed by acetyl-CoA acyltransferase: ABFZ83_09660.
- L-Glutamate <=> L-Glutamine. L-Glutamine + H2O <=> L-Glutamate + Ammonia (R00256, EC 3.5.1.2, 6.3.5.5). Catalysed by carbamoyl-phosphate synthase large subunit: carB; carbamoyl-phosphate synthase small subunit: carA; phosphoribosylformylglycinamidine synthase subunit PurQ / glutaminase: purQ.
- 2-Oxoglutarate <=> L-Glutamate. 2 L-Glutamate + NADP+ <=> L-Glutamine + 2-Oxoglutarate + NADPH + H+ (R00114, EC 1.4.1.13). Catalysed by glutamate synthase (NADPH) large chain: gltB.
- L-Glutamate <=> (S)-1-Pyrroline-5-carboxylate. (S)-1-Pyrroline-5-carboxylate + NAD+ + 2 H2O <=> L-Glutamate + NADH + H+ (R00707, EC 1.2.1.88). Catalysed by RHH-type transcriptional regulator, proline utilization regulon repressor / proline dehydrogenase / delta 1-pyrroline-5-carboxylate dehydrogenase: putA.
- (4R)-4-Hydroxy-2-oxoglutarate <=> L-erythro-4-Hydroxyglutamate. L-erythro-4-Hydroxyglutamate + 2-Oxoglutarate <=> (4R)-4-Hydroxy-2-oxoglutarate + L-Glutamate (R05052, EC 2.6.1.1). Catalysed by aspartate aminotransferase: ABFZ83_07095.
- L-erythro-4-Hydroxyglutamate <=> L-1-Pyrroline-3-hydroxy-5-carboxylate. L-1-Pyrroline-3-hydroxy-5-carboxylate + NAD+ + 2 H2O <=> L-erythro-4-Hydroxyglutamate + NADH + H+ (R04444, EC 1.2.1.88). Catalysed by RHH-type transcriptional regulator, proline utilization regulon repressor / proline dehydrogenase / delta 1-pyrroline-5-carboxylate dehydrogenase: putA.
- L-erythro-4-Hydroxyglutamate <=> L-1-Pyrroline-3-hydroxy-5-carboxylate. L-1-Pyrroline-3-hydroxy-5-carboxylate + NADP+ + 2 H2O <=> L-erythro-4-Hydroxyglutamate + NADPH + H+ (R04445, EC 1.2.1.88). Catalysed by RHH-type transcriptional regulator, proline utilization regulon repressor / proline dehydrogenase / delta 1-pyrroline-5-carboxylate dehydrogenase: putA.
- L-erythro-4-Hydroxyglutamate <=> L-4-Hydroxyglutamate semialdehyde. L-erythro-4-Hydroxyglutamate + NADH + H+ <=> L-4-Hydroxyglutamate semialdehyde + NAD+ + H2O (R05051, EC 1.2.1.88). Catalysed by RHH-type transcriptional regulator, proline utilization regulon repressor / proline dehydrogenase / delta 1-pyrroline-5-carboxylate dehydrogenase: putA.
- L-Threonine <=> L-2-Amino-3-oxobutanoic acid. L-Threonine + NAD+ <=> L-2-Amino-3-oxobutanoic acid + NADH + H+ (R01465, EC 1.1.1.103). Catalysed by threonine 3-dehydrogenase: tdh (ABFZ83_05285).
- alpha-Aminopropiononitrile <=> Alanine. alpha-Aminopropiononitrile + 2 H2O <=> Alanine + Ammonia (R03542, EC 3.5.5.1). Catalysed by nitrilase: ABFZ83_01515.
- gamma-Amino-gamma-cyanobutanoate <=> Glutamate. gamma-Amino-gamma-cyanobutanoate + 2 H2O <=> Glutamate + Ammonia (R01887, EC 3.5.5.1). Catalysed by nitrilase: ABFZ83_01515.
- Acetate <=> Acetyl adenylate. ATP + Acetate <=> Diphosphate + Acetyl adenylate (R00316, EC 6.2.1.1). Catalysed by acetyl-CoA synthetase: acs.
- Acetyl adenylate <=> Acetyl-CoA. Acetyl adenylate + CoA <=> AMP + Acetyl-CoA (R00236, EC 6.2.1.1). Catalysed by acetyl-CoA synthetase: acs.
- alpha-D-Ribose 1,2-cyclic phosphate 5-phosphate <=> D-Ribose 1,5-bisphosphate. alpha-D-Ribose 1,2-cyclic phosphate 5-phosphate + H2O <=> D-Ribose 1,5-bisphosphate (R10205, EC 3.1.4.55). Catalysed by phosphoribosyl 1,2-cyclic phosphate phosphodiesterase: ABFZ83_04355.
- Pyruvate <=> Acetyl-CoA. Pyruvate + CoA + NAD+ <=> Acetyl-CoA + CO2 + NADH + H+ (R00209, EC 1.2.1.104). Catalysed by pyruvate dehydrogenase E1 component subunit alpha: pdhA (ABFZ83_05370); dihydrolipoyl dehydrogenase: lpdA.
- Pyruvate <=> (R)-Lactate. (R)-Lactate + NAD+ <=> Pyruvate + NADH + H+ (R00704, EC 1.1.1.28). Catalysed by D-lactate dehydrogenase (quinone): dld (ABFZ83_09220).
- Pyruvate <=> L-Cysteine. L-Cysteine + H2O <=> Hydrogen sulfide + Pyruvate + Ammonia (R00782, EC 4.4.1.13). Catalysed by cysteine-S-conjugate beta-lyase: metC.
- L-Cystine <=> Thiocysteine. L-Cystine + H2O <=> Pyruvate + Ammonia + Thiocysteine (R02408, EC 4.4.1.13). Catalysed by cysteine-S-conjugate beta-lyase: metC.
- L-Cysteate <=> 3-Sulfopyruvate. L-Cysteate + 2-Oxoglutarate <=> 3-Sulfopyruvate + L-Glutamate (R02433, EC 2.6.1.1). Catalysed by aspartate aminotransferase: ABFZ83_07095.
- L-Cysteine <=> D-Cysteine (R00903, EC 5.1.1.10). Catalysed by amino-acid racemase: ABFZ83_05955.
- 3-Sulfinylpyruvate <=> 3-Sulfino-L-alanine. 3-Sulfino-L-alanine + 2-Oxoglutarate <=> 3-Sulfinylpyruvate + L-Glutamate (R02619, EC 2.6.1.1). Catalysed by aspartate aminotransferase: ABFZ83_07095.
- Pyruvate <=> (R)-Lactate. (R)-Lactate + Quinone <=> Pyruvate + Hydroquinone (R11591, EC 1.1.5.12). Catalysed by D-lactate dehydrogenase (quinone): dld.
- Mercaptopyruvate <=> L-Cysteine. L-Cysteine + 2-Oxoglutarate <=> Mercaptopyruvate + Glutamate (R00896, EC 2.6.1.1). Catalysed by aspartate aminotransferase: ABFZ83_07095.
- Phosphoenolpyruvate <=> Pyruvate. Nucleoside triphosphate + Pyruvate <=> NDP + Phosphoenolpyruvate (R02320, EC 2.7.1.40). Catalysed by pyruvate kinase: pyk.

The pathway described above: Metabolic pathways - Hyphococcus formosus
KEGG pathway hfo01100
